One subsystem of SRR9220809.asm1 (Gibbons-Lab/2021_microbiome_course_data), a genome-scale metabolic model of an organism or community that the file does not name: 5 reactions and 3 genes.
The model file names no subsystems; reactions are grouped by the subsystem or pathway that their identifiers have in BiGG, VMH, KEGG or MetaCyc, so a group may be only a fragment of its pathway.

- 3-Methylbut-2-enoyl-CoA + ATP + Bicarbonate → 3-Methylglutaconyl-CoA + ADP + H+ + Phosphate in the cytosol. Methylcrotonoyl-CoA carboxylase (EC 6.4.1.4), encoded by k141_34_211 and k141_34_212.
- 3-Methylglutaconyl-CoA + H2O ⇌ Hydroxymethylglutaryl CoA in the cytosol. Methylglutaconyl-CoA hydratase (EC 4.2.1.18), no gene assigned.
- 4-Methyl-2-oxopentanoate + Coenzyme A + Nicotinamide adenine dinucleotide ⇌ CO2 + Isovaleryl-CoA + Nicotinamide adenine dinucleotide - reduced in the cytosol. 2-oxoisovalerate dehydrogenase (acylating; 4-methyl-2-oxopentaoate) (EC 1.2.1.25), encoded by k141_20_57.
- 3-Methyl-2-oxobutanoate + Coenzyme A + Nicotinamide adenine dinucleotide → CO2 + Isobutyryl-CoA + Nicotinamide adenine dinucleotide - reduced in the cytosol. 2-oxoisovalerate dehydrogenase (acylating; 3-methyl-2-oxobutanoate) (EC 1.2.1.25), encoded by k141_20_57.
- (S)-3-Methyl-2-oxopentanoate + Coenzyme A + Nicotinamide adenine dinucleotide → 2-Methylbutanoyl-CoA + CO2 + Nicotinamide adenine dinucleotide - reduced in the cytosol. 2-oxoisovalerate dehydrogenase (acylating; 3-methyl-2-oxopentanoate) (EC 1.2.1.25), encoded by k141_20_57.

Subsystem: Valine, leucine and isoleucine degradation